Vitamin B6 metabolism - Burkholderia plantarii PG1
KEGG pathway bgp00750
Organism: Burkholderia plantarii PG1 (Prokaryotes > Bacteria > Betaproteobacteria > Burkholderia)
Derived from the reference map by orthology, which does not show that the pathway is active here.
Class: Metabolism > Metabolism of cofactors and vitamins

Pyridoxal phosphate biosynthesis, erythrose-4P => pyridoxal-P (module M00124, partly present)
Step 1: D-Erythrose 4-phosphate <=> 4-Phospho-D-erythronate. Reaction R01825. No gene is listed for this step.
Step 2: 4-Phospho-D-erythronate <=> 2-Oxo-3-hydroxy-4-phosphobutanoate. Reaction R04210. No gene is listed for this step.
Step 3: 2-Oxo-3-hydroxy-4-phosphobutanoate <=> O-Phospho-4-hydroxy-L-threonine. O-Phospho-4-hydroxy-L-threonine + 2-Oxoglutarate <=> 2-Oxo-3-hydroxy-4-phosphobutanoate + L-Glutamate (R05085, EC 2.6.1.52). Catalysed by phosphoserine aminotransferase: serC (BGL_1c09100), BGL_2c03110.
Step 4: O-Phospho-4-hydroxy-L-threonine => 2-Amino-3-oxo-4-phosphonooxybutyrate. O-Phospho-4-hydroxy-L-threonine + NAD+ <=> 2-Amino-3-oxo-4-phosphonooxybutyrate + NADH + H+ (R05681, EC 1.1.1.262). Catalysed by 4-hydroxythreonine-4-phosphate dehydrogenase: BGL_1c32230.
Step 5: 2-Amino-3-oxo-4-phosphonooxybutyrate => 3-Amino-2-oxopropyl phosphate. 2-Amino-3-oxo-4-phosphonooxybutyrate <=> 3-Amino-2-oxopropyl phosphate + CO2 (R07406, EC 1.1.1.262). Catalysed by 4-hydroxythreonine-4-phosphate dehydrogenase: BGL_1c32230.
Step 6: 3-Amino-2-oxopropyl phosphate => Pyridoxine phosphate. 3-Amino-2-oxopropyl phosphate + 1-Deoxy-D-xylulose 5-phosphate <=> Pyridoxine phosphate + Orthophosphate + 2 H2O (R05838, EC 2.6.99.2). Catalysed by pyridoxine 5-phosphate synthase: pdxJ (BGL_1c10040).
Step 7: Pyridoxine phosphate => Pyridoxal phosphate. Pyridoxine phosphate + Oxygen <=> Hydrogen peroxide + Pyridoxal phosphate (R00278, EC 1.4.3.5). Catalysed by pyridoxamine 5'-phosphate oxidase: pdxH (BGL_1c30750), BGL_2c02070.

Further reactions
  O-Phospho-4-hydroxy-L-threonine => 4-Hydroxy-L-threonine. O-Phospho-4-hydroxy-L-threonine + H2O <=> 4-Hydroxy-L-threonine + Orthophosphate (R05086, EC 4.2.3.1). Catalysed by threonine synthase: thrC (BGL_1c22780).
  Pyridoxine <=> Pyridoxal. Pyridoxine + NADP+ <=> Pyridoxal + NADPH + H+ (R01708, EC 1.1.1.65). Catalysed by pyridoxine 4-dehydrogenase: BGL_2c03800, BGL_2c06230.
  Pyridoxal => Pyridoxal phosphate. ATP + Pyridoxal <=> ADP + Pyridoxal phosphate (R00174, EC 2.7.1.35). Catalysed by pyridoxine kinase: pdxY (BGL_1c10310).
  Pyridoxal phosphate => Pyridoxal. Pyridoxal phosphate + H2O <=> Pyridoxal + Orthophosphate (R00173, EC 3.1.3.74). Catalysed by sugar-phosphatase / pyridoxal phosphatase: BGL_1c01510.
  Pyridoxine <=> Pyridoxal. Pyridoxine + Oxygen <=> Pyridoxal + Hydrogen peroxide (R01711, EC 1.4.3.5). Catalysed by pyridoxamine 5'-phosphate oxidase: pdxH, BGL_2c02070.
  Pyridoxine => Pyridoxine phosphate. ATP + Pyridoxine <=> ADP + Pyridoxine phosphate (R01909, EC 2.7.1.35). Catalysed by pyridoxine kinase: pdxY.
  Pyridoxine phosphate => Pyridoxine. Pyridoxine + Orthophosphate <=> Pyridoxine phosphate + H2O (R01911, EC 3.1.3.74). Catalysed by sugar-phosphatase / pyridoxal phosphatase: BGL_1c01510.
  Pyridoxamine phosphate => Pyridoxal phosphate. Pyridoxamine phosphate + H2O + Oxygen <=> Pyridoxal phosphate + Ammonia + Hydrogen peroxide (R00277, EC 1.4.3.5). Catalysed by pyridoxamine 5'-phosphate oxidase: pdxH, BGL_2c02070.
  Pyridoxamine <=> Pyridoxal. Pyridoxamine + H2O + Oxygen <=> Pyridoxal + Ammonia + Hydrogen peroxide (R01710, EC 1.4.3.5). Catalysed by pyridoxamine 5'-phosphate oxidase: pdxH, BGL_2c02070.
  Pyridoxamine => Pyridoxamine phosphate. ATP + Pyridoxamine <=> ADP + Pyridoxamine phosphate (R02493, EC 2.7.1.35). Catalysed by pyridoxine kinase: pdxY.
